Pantothenate and CoA biosynthesis in Homo sapiens
Subsystem of blankName (saracardoso/Metabolic_Models), a genome-scale metabolic model of Homo sapiens. It holds 19 reactions and 15 genes.

1. MAR04715, EC 2.7.1.33, 2.7.1.34
   ATP + pantetheine -> ADP + H+ + phosphopantetheine  (mitochondria)
   Genes: PANK3 or PANK2 or PANK1 or PANK4
   Evidence: PMID 13163064, 15105273, 15659606 Closed in the default model.

2. MAR04734, EC 2.7.7.3
   ATP + H+ + phosphopantetheine -> dephospho-CoA + PPi  (mitochondria)
   Genes: COASY
   Evidence: PMID 11923312, 11994049, 13163064, 15893380 Closed in the default model.

3. MAR04058, EC 2.7.1.24
   ATP + dephospho-CoA -> ADP + CoA + H+  (mitochondria)
   Genes: COASY
   Evidence: PMID 11923312, 11994049, 13163064, 15893380 Closed in the default model.

4. MAR04731, EC 2.7.1.33
   (R)-4-phosphopantothenoyl-cysteine + ADP + H+ -> ATP + N-pantothenoylcysteine  (mitochondria)
   Genes: PANK3 or PANK2 or PANK1 or PANK4
   Evidence: PMID 10625688, 13630913, 15105273, 15659606, 16040613 Closed in the default model.

5. MAR04733, EC 4.1.1.36
   (R)-4-phosphopantothenoyl-cysteine + H+ -> CO2 + phosphopantetheine  (mitochondria)
   Genes: PPCDC
   Evidence: PMID 11923312, 13630913, 15893380, 4459135, 6061681 Closed in the default model.

6. MAR07731, EC 3.1.3.2
   CoA + H2O -> dephospho-CoA + Pi  (lysosome)
   Genes: ACP2 Closed in the default model.

7. MAR03871, EC 2.7.1.24
   ATP + dephospho-CoA -> ADP + CoA + H+  (cytosol)
   Genes: COASY
   Evidence: PMID 11923312, 11994049, 13163064, 15893380

8. MAR04498, EC 3.1.4.14
   [ACP] + H2O -> apo-[ACP] + H+ + phosphopantetheine  (cytosol)
   Evidence: PMID 220505, 5671058 Closed in the default model.

9. MAR04500, EC 2.7.8.-
   apo-[ACP] + CoA -> [ACP] + H+ + PAP  (cytosol)
   Genes: AASDHPPT
   Evidence: PMID 12815048, 4561013 Closed in the default model.

10. MAR04727, EC 2.7.7.3
   ATP + H+ + phosphopantetheine <-> dephospho-CoA + PPi  (cytosol)
   Genes: COASY
   Evidence: PMID 11923312, 11994049, 13163064, 15893380

11. MAR04732, EC 3.6.1.9
   dephospho-CoA + H2O -> AMP + 2 H+ + phosphopantetheine  (cytosol)
   Genes: ENPP3 or ENPP1
   Evidence: PMID 11579996, 11946484 Closed in the default model.

12. MAR08792
   H2O + phosphopantetheine -> pantetheine + Pi  (cytosol) Closed in the default model.

13. MAR04714, EC 2.7.1.33, 2.7.1.34
   ATP + pantetheine -> ADP + H+ + phosphopantetheine  (cytosol)
   Genes: PANK3 or PANK2 or PANK1 or PANK4
   Evidence: PMID 13163064, 15105273, 15659606 Closed in the default model.

14. MAR04717, EC 3.5.1.92
   H2O + pantetheine <-> cysteamine + pantothenate  (cytosol)
   Genes: VNN1 or VNN2
   Evidence: PMID 13163064

15. MAR04718, EC 2.7.1.33
   ATP + pantothenate -> ADP + D-4-phosphopantothenate + H+  (cytosol)
   Genes: PANK3 or PANK2 or PANK1 or PANK4
   Evidence: PMID 10625688, 11923312, 13630913, 15105273, 15659606, 15893380, 16040613, 17242360, 2995137, 2999132, 4337331, 7084227

16. MAR04723, EC 6.3.2.5
   CTP + cysteine + D-4-phosphopantothenate -> (R)-4-phosphopantothenoyl-cysteine + CMP + H+ + PPi  (cytosol)
   Genes: PPCS
   Evidence: PMID 11923312, 12906824, 15893380 Closed in the default model.

17. MAR04725, EC 4.1.1.36
   (R)-4-phosphopantothenoyl-cysteine + H+ -> CO2 + phosphopantetheine  (cytosol)
   Genes: PPCDC
   Evidence: PMID 11923312, 13630913, 15893380, 4459135, 6061681

18. MAR04730, EC 2.7.1.33
   (R)-4-phosphopantothenoyl-cysteine + ADP + H+ <-> ATP + N-pantothenoylcysteine  (cytosol)
   Genes: PANK3 or PANK2 or PANK1 or PANK4
   Evidence: PMID 10625688, 13630913, 15105273, 15659606, 16040613

19. MAR04716, EC 4.1.1.30
   H+ + N-pantothenoylcysteine -> CO2 + pantetheine  (cytosol)
   Genes: GCDH or SYCE2
   Evidence: PMID 13163064